ecoli_cf_base (nlarusstone/cf_fba): Murein Biosynthesis
Organism: Escherichia coli str. K-12 substr. MG1655
15 reactions and 10 genes.
The model file names no subsystems; reactions are grouped by the subsystem or pathway that their identifiers have in BiGG, VMH, KEGG or MetaCyc, so a group may be only a fragment of its pathway.

reaction | equation | compartment | EC | gene rule | PMID
murein polymerizing transglycosylase | 2 Undecaprenyl-diphospho-N-acetylmuramoyl-(N-acetylglucosamine)-L-ala-D-glu-meso-2,6-diaminopimeloyl-D-ala-D-ala [cytoplasm] => 2 H+ [cytoplasm] + two linked disacharide pentapeptide murein units (uncrosslinked, middle of chain) [periplasm] + 2 Undecaprenyl diphosphate [cytoplasm] | several | - | (mrcA [b3396] and murJ [b1069]) or (mrcB [b0149] and murJ [b1069]) or (murJ [b1069] and pbpC [b2519]) | -
murein crosslinking transpeptidase 1A:(A2pm->D-ala) (periplasm) | two linked disacharide pentapeptide murein units (uncrosslinked, middle of chain) => D-Alanine + two disacharide linked murein units, pentapeptide crosslinked tetrapeptide (A2pm->D-ala) (middle of chain) | periplasm | - | ftsI [b0084] or mrdA [b0635] or mrcB [b0149] or mrcA [b3396] | -
murein D,D-carboxypeptidase (murein5px4p) (periplasm) | H2O + two disacharide linked murein units, pentapeptide crosslinked tetrapeptide (A2pm->D-ala) (middle of chain) => D-Alanine + two disacharide linked murein units, tetrapeptide corsslinked tetrapeptide (A2pm->D-ala) (middle of chain) | periplasm | 3.4.16.4 | dacA [b0632] or dacB [b3182] or dacC [b0839] or dacD [b2010] | -
murein L,D-carboxypeptidase (murein5px4p) (periplasm) | H2O + two disacharide linked murein units, pentapeptide crosslinked tetrapeptide (A2pm->D-ala) (middle of chain) => D-Alanyl-D-alanine + two disacharide linked murein units, tripeptide crosslinked tetrapeptide (A2pm->D-ala) (middle of chain) | periplasm | 3.4.17.13 | - | -
murein crosslinking transpeptidase 1B:(A2pm->A2pm) (periplasm) | two linked disacharide pentapeptide murein units (uncrosslinked, middle of chain) => D-Alanyl-D-alanine + two disacharide linked murein units, pentapeptide corsslinked tripeptide (A2pm->A2pm) (middle of chain) | periplasm | - | mrcB [b0149] or mrcA [b3396] | -
murein L,D-carboxypeptidase (murein5px3p) (periplasm) | H2O + two disacharide linked murein units, pentapeptide corsslinked tripeptide (A2pm->A2pm) (middle of chain) => D-Alanyl-D-alanine + two disacharide linked murein units, tripeptide crosslinked tripeptide (A2pm->A2pm) (middle of chain) | periplasm | 3.4.17.13 | - | -
murein D,D-carboxypeptidase (murein5p5p) (periplasm) | H2O + two linked disacharide pentapeptide murein units (uncrosslinked, middle of chain) => D-Alanine + two linked disacharide pentapeptide and tetrapeptide murein units (uncrosslinked, middle of chain) | periplasm | 3.4.16.4 | dacA [b0632] or dacB [b3182] or dacC [b0839] or dacD [b2010] | -
murein D,D-carboxypeptidase (murein5p4p) (periplasm) | H2O + two linked disacharide pentapeptide and tetrapeptide murein units (uncrosslinked, middle of chain) => D-Alanine + two linked disacharide tetrapeptide murein units (uncrosslinked, middle of chain) | periplasm | 3.4.16.4 | dacA [b0632] or dacB [b3182] or dacC [b0839] or dacD [b2010] | -
murein L,D-carboxypeptidase (murein4p4p) (periplasm) | H2O + two linked disacharide tetrapeptide murein units (uncrosslinked, middle of chain) => D-Alanine + two linked disacharide tetrapeptide and tripeptide murein units (uncrosslinked, middle of chain) | periplasm | 3.4.17.13 | - | -
murein L,D-carboxypeptidase (murein4p3p) (periplasm) | H2O + two linked disacharide tetrapeptide and tripeptide murein units (uncrosslinked, middle of chain) => D-Alanine + two linked disacharide tripeptide murein units (uncrosslinked, middle of chain) | periplasm | 3.4.17.13 | - | -
murein L,D-carboxypeptidase (murein5p5p) (periplasm) | H2O + two linked disacharide pentapeptide murein units (uncrosslinked, middle of chain) => D-Alanyl-D-alanine + two linked disacharide pentapeptide and tripeptide murein units (uncrosslinked, middle of chain) | periplasm | 3.4.17.13 | - | -
murein D,D-carboxypeptidase (murein5p3p) (periplasm) | H2O + two linked disacharide pentapeptide and tripeptide murein units (uncrosslinked, middle of chain) => D-Alanine + two linked disacharide tetrapeptide and tripeptide murein units (uncrosslinked, middle of chain) | periplasm | 3.4.16.4 | dacA [b0632] or dacB [b3182] or dacC [b0839] or dacD [b2010] | -
murein polymerizing transglycosylase 2 (three linked units) | two linked disacharide pentapeptide murein units (uncrosslinked, middle of chain) [periplasm] + Undecaprenyl-diphospho-N-acetylmuramoyl-(N-acetylglucosamine)-L-ala-D-glu-meso-2,6-diaminopimeloyl-D-ala-D-ala [cytoplasm] => H+ [cytoplasm] + three linked disacharide pentapeptide murein units (uncrosslinked, middle of chain) [periplasm] + Undecaprenyl diphosphate [cytoplasm] | several | - | (mrcA [b3396] and murJ [b1069]) or (mrcB [b0149] and murJ [b1069]) or (murJ [b1069] and pbpC [b2519]) | -
murein crosslinking transpeptidase 1A:(A2pm->D-ala) (periplasm) | three linked disacharide pentapeptide murein units (uncrosslinked, middle of chain) => 2 D-Alanine + three disacharide linked murein units (pentapeptide crosslinked tetrapeptide (A2pm->D-ala) tetrapeptide corsslinked tetrapeptide (A2pm->D-ala)) (middle of chain) | periplasm | - | ftsI [b0084] or mrdA [b0635] or mrcA [b3396] or mrcB [b0149] | -
murein D,D-carboxypeptidase (murein5px4px4p) (periplasm) | H2O + three disacharide linked murein units (pentapeptide crosslinked tetrapeptide (A2pm->D-ala) tetrapeptide corsslinked tetrapeptide (A2pm->D-ala)) (middle of chain) => D-Alanine + three disacharide linked murein units (tetrapeptide crosslinked tetrapeptide (A2pm->D-ala) & tetrapeptide corsslinked tetrapeptide (A2pm->D-ala)) (middle of chain) | periplasm | 3.4.16.4 | dacA [b0632] or dacB [b3182] or dacC [b0839] or dacD [b2010] | -